EMBL GEMs Bacillus andreraoultii: Aromatic Acid Breakdown
Organism: Bacillus andreraoultii
3 reactions and 2 genes.
The model file names no subsystems; reactions are grouped by the subsystem or pathway that their identifiers have in BiGG, VMH, KEGG or MetaCyc, so a group may be only a fragment of its pathway.

1. HPA permease (3HOXPACt2pp)
   H+ [periplasm] + 3 Hydroxyphenylacetic acid [periplasm] → H+ [cytosol] + 3 Hydroxyphenylacetic acid [cytosol]
   Genes: WP_033827695.1

2. HPA monooxygenase (3HPAOX), EC 1.14.14.9
   H+ + NADH + O2 + 3 Hydroxyphenylacetic acid → H2O + NAD+ + 3-4-Dihydroxyphenylacetate  (cytosol)

3. Phenylacetic acid transport via outer membrane porin (PACt1)
   Phenylacetic acid [extracellular space] ⇌ Phenylacetic acid [periplasm]
   Genes: WP_033826573.1

Genes: WP_033827695.1, WP_033826573.1